Lactobacillus rhamnosus K32 (Tjmoutinho/Lactobacillus): Ubiquinone and other terpenoid-quinone biosynthesis
Organism: Lacticaseibacillus rhamnosus
7 reactions and 7 genes.
The model file names no subsystems; reactions are grouped by the subsystem or pathway that their identifiers have in BiGG, VMH, KEGG or MetaCyc, so a group may be only a fragment of its pathway.

1. L-Tyrosine:2-oxoglutarate aminotransferase (rxn00527_c), EC 2.6.1.1, 2.6.1.5, 2.6.1.57
   2-Oxoglutarate + L-Tyrosine <=> L-Glutamate + p-hydroxyphenylpyruvate  (cytosol)
   Genes: (1300223_._3_._peg_._219 or 1300223_._3_._peg_._2773 or 1300223_._3_._peg_._789) or (1300223_._3_._peg_._2276 or 1300223_._3_._peg_._2837) or (1300223_._3_._peg_._159 or 1300223_._3_._peg_._171)

2. S-adenosyl-L-methionine:3-(all-trans-octaprenyl)benzene-1,2-diol 2-O-methyltransferase (rxn03395_c), EC 2.1.1.222
   S-Adenosyl-L-methionine + 2-Octaprenyl-6-hydroxyphenol => S-Adenosyl-homocysteine + H+ + 2-Octaprenyl-6-methoxyphenol  (cytosol)

3. rxn03397_c, EC 2.1.1.201
   S-Adenosyl-L-methionine + 2-Octaprenyl-6-methoxy-1,4-benzoquinone => S-Adenosyl-homocysteine + H+ + 2-Octaprenyl-3-methyl-6-methoxy-1,4-benzoquinone  (cytosol)

4. 2-Octaprenyl-3-methyl-6-methoxy-1,4-benzoquinone ,NADPH2:oxygen oxidoreductase (rxn04139_c), EC 1.14.13.-
   NADPH + O2 + H+ + 2-Octaprenyl-3-methyl-6-methoxy-1,4-benzoquinone => H2O + NADP + 2-Octaprenyl-3-methyl-5-hydroxy-6-methoxy-1,4-benzoquinone  (cytosol)

5. 3-demethylubiquinone-9 3-o-methyltransferase (rxn11946_c), EC 2.1.1.64
   S-Adenosyl-L-methionine + 2-Octaprenyl-3-methyl-5-hydroxy-6-methoxy-1,4-benzoquinone => S-Adenosyl-homocysteine + H+ + Ubiquinone-8  (cytosol)

6. all-trans-octaprenyl-diphosphate:4-hydroxybenzoate 3-octaprenyltransferase (rxn03893_c), EC 2.5.1.-, 2.5.1.39
   4-Hydroxybenzoate + Farnesylfarnesylgeraniol => PPi + H+ + 3-Octaprenyl-4-hydroxybenzoate  (cytosol)

7. 3-octaprenyl-4-hydroxybenzoate carboxy-lyase (rxn03393_c), EC 4.1.1.-
   H+ + 3-Octaprenyl-4-hydroxybenzoate => CO2 + 2-Octaprenylphenol  (cytosol)

Genes: 1300223_._3_._peg_._219, 1300223_._3_._peg_._2773, 1300223_._3_._peg_._789, 1300223_._3_._peg_._2276, 1300223_._3_._peg_._2837, 1300223_._3_._peg_._159, 1300223_._3_._peg_._171